AGORA2 Escherichia coli MP021017 12: Transport, periplasmatic (part 4 of 6)
Organism: Escherichia coli MP021017 12
1151 reactions.

- L-glutamate [periplasm] + Sodium [periplasm] => L-glutamate [cytosol] + Sodium [cytosol]. Major Facilitator (Mfs) Tcdb:2.A.18.6.3, periplasmatic, no gene assigned.
- Glycyl-L-asparagine [extracellular space] <=> Glycyl-L-asparagine [periplasm]. Glycyl-L-asparagine diffusion extracellular to periplasm, no gene assigned.
- ATP [cytosol] + Glycyl-L-asparagine [periplasm] + H2O [cytosol] => ADP [cytosol] + Glycyl-L-asparagine [cytosol] + H+ [cytosol] + phosphate [cytosol]. Glycyl-L-asparagine transport via ABC system, periplasmatic, no gene assigned.
- Glycyl-L-aspartate [extracellular space] <=> Glycyl-L-aspartate [periplasm]. Glycyl-L-aspartate diffusion extracellular to periplasm, no gene assigned.
- ATP [cytosol] + Glycyl-L-aspartate [periplasm] + H2O [cytosol] => ADP [cytosol] + Glycyl-L-aspartate [cytosol] + H+ [cytosol] + phosphate [cytosol]. Glycyl-L-aspartate transport via ABC system, periplasmatic, no gene assigned.
- glycine betaine [extracellular space] <=> glycine betaine [periplasm]. glycine betaine diffusion extracellular to periplasm, no gene assigned.
- ATP [cytosol] + glycine betaine [periplasm] + H2O [cytosol] => ADP [cytosol] + glycine betaine [cytosol] + H+ [cytosol] + phosphate [cytosol]. Glycine betaine transport via ABC system, periplasmatic, no gene assigned.
- glycine betaine [periplasm] + H+ [periplasm] <=> glycine betaine [cytosol] + H+ [cytosol]. Glycine betaine transport via proton symport, reversible, periplasmatic, no gene assigned.
- Glycerol 3-phosphate [extracellular space] <=> Glycerol 3-phosphate [periplasm]. Glycerol 3-phosphate diffusion extracellular to periplasm, no gene assigned.
- ATP [cytosol] + Glycerol 3-phosphate [periplasm] + H2O [cytosol] => ADP [cytosol] + Glycerol 3-phosphate [cytosol] + H+ [cytosol] + phosphate [cytosol]. sn-Glycerol 3-phosphate transport via ABC system, periplasmatic (EC 3.6.3.20), no gene assigned.
- Glycerol 3-phosphate [periplasm] + H+ [periplasm] => Glycerol 3-phosphate [cytosol] + H+ [cytosol]. glycerol-3-phosphate transport in via proton symport irreversible, periplasmatic, no gene assigned.
- Gly-Cys [extracellular space] <=> Gly-Cys [periplasm]. Gly-Cys diffusion extracellular to periplasm, no gene assigned.
- ATP [cytosol] + Gly-Cys [periplasm] + H2O [cytosol] => ADP [cytosol] + Gly-Cys [cytosol] + H+ [cytosol] + phosphate [cytosol]. Gly-Cys ABC transporter, periplasmatic, no gene assigned.
- Glycerol [extracellular space] <=> Glycerol [periplasm]. Glycerol diffusion extracellular to periplasm, no gene assigned.
- Glycerol [cytosol] <=> Glycerol [periplasm]. Glycerol Transport via Channel, periplasmatic, no gene assigned.
- Glycyl-L-glutamine [extracellular space] <=> Glycyl-L-glutamine [periplasm]. Glycyl-L-glutamine diffusion extracellular to periplasm, no gene assigned.
- ATP [cytosol] + Glycyl-L-glutamine [periplasm] + H2O [cytosol] => ADP [cytosol] + Glycyl-L-glutamine [cytosol] + H+ [cytosol] + phosphate [cytosol]. Glycyl-L-glutamine transport via ABC system, periplasmatic, no gene assigned.
- Glycyl-L-glutamate [extracellular space] <=> Glycyl-L-glutamate [periplasm]. Glycyl-L-glutamate diffusion extracellular to periplasm, no gene assigned.
- ATP [cytosol] + Glycyl-L-glutamate [periplasm] + H2O [cytosol] => ADP [cytosol] + Glycyl-L-glutamate [cytosol] + H+ [cytosol] + phosphate [cytosol]. Glycyl-L-glutamate transport via ABC system, periplasmatic, no gene assigned.
- Glycylleucine [extracellular space] <=> Glycylleucine [periplasm]. Glycylleucine diffusion extracellular to periplasm, no gene assigned.
- Glycylleucine [periplasm] + H+ [periplasm] => Glycylleucine [cytosol] + H+ [cytosol]. Transport of Glycylleucine by the Apical Pept1 Amino Acid Transporters, periplasmatic, no gene assigned.
- Glycyl-L-methionine [extracellular space] <=> Glycyl-L-methionine [periplasm]. Glycyl-L-methionine diffusion extracellular to periplasm, no gene assigned.
- ATP [cytosol] + Glycyl-L-methionine [periplasm] + H2O [cytosol] => ADP [cytosol] + Glycyl-L-methionine [cytosol] + H+ [cytosol] + phosphate [cytosol]. Glycyl-L-methionine transport via ABC system, periplasmatic, no gene assigned.
- Glycylphenylalanine [extracellular space] <=> Glycylphenylalanine [periplasm]. Glycylphenylalanine diffusion extracellular to periplasm, no gene assigned.
- ATP [cytosol] + Glycylphenylalanine [periplasm] + H2O [cytosol] => ADP [cytosol] + Glycylphenylalanine [cytosol] + H+ [cytosol] + phosphate [cytosol]. Glycyl-L-phenylalanine transport via ABC system, periplasmatic, no gene assigned.
- Glycylproline [extracellular space] <=> Glycylproline [periplasm]. Glycylproline diffusion extracellular to periplasm, no gene assigned.
- ATP [cytosol] + Glycylproline [periplasm] + H2O [cytosol] => ADP [cytosol] + Glycylproline [cytosol] + H+ [cytosol] + phosphate [cytosol]. Glycyl-L-proline transport via ABC system, periplasmatic, no gene assigned.
- Glycyl-L-tyrosine [extracellular space] <=> Glycyl-L-tyrosine [periplasm]. Glycyl-L-tyrosine diffusion extracellular to periplasm, no gene assigned.
- ATP [cytosol] + Glycyl-L-tyrosine [periplasm] + H2O [cytosol] => ADP [cytosol] + Glycyl-L-tyrosine [cytosol] + H+ [cytosol] + phosphate [cytosol]. Glycyl-L-tyrosine transport via ABC system, periplasmatic, no gene assigned.
- Glycine [extracellular space] <=> Glycine [periplasm]. Glycine diffusion extracellular to periplasm, no gene assigned.
- Glycine [periplasm] + H+ [periplasm] <=> Glycine [cytosol] + H+ [cytosol]. Glycine Reversible Transport via Proton Symport, periplasmatic, no gene assigned.
- Gemfibrozil 1-O-Beta-Glucuronide [extracellular space] <=> Gemfibrozil 1-O-Beta-Glucuronide [periplasm]. Gemfibrozil 1-O-Beta-Glucuronide diffusion extracellular to periplasm, no gene assigned.
- Gemfibrozil 1-O-Beta-Glucuronide [periplasm] + H+ [periplasm] => Gemfibrozil 1-O-Beta-Glucuronide [cytosol] + H+ [cytosol]. Glucuronate transport in via proton symport Gemfibrozil 1-O-Beta-Glucuronide, periplasmatic, no gene assigned.
- M3 Glucuronide [extracellular space] <=> M3 Glucuronide [periplasm]. M3 Glucuronide diffusion extracellular to periplasm, no gene assigned.
- M3 Glucuronide [periplasm] + H+ [periplasm] => M3 Glucuronide [cytosol] + H+ [cytosol]. Glucuronate transport in via proton symport M3 Glucuronide, periplasmatic, no gene assigned.
- Gemfibrozil M3 (Benzoic Acid Metabolite) [cytosol] => Gemfibrozil M3 (Benzoic Acid Metabolite) [periplasm]. beta-glucuronidase reaction product export Gemfibrozil M3 (Benzoic Acid Metabolite), periplasmatic, no gene assigned.
- Gemfibrozil M3 (Benzoic Acid Metabolite) [extracellular space] <=> Gemfibrozil M3 (Benzoic Acid Metabolite) [periplasm]. Gemfibrozil M3 (Benzoic Acid Metabolite) diffusion extracellular to periplasm, no gene assigned.
- M2 Glucuronide [extracellular space] <=> M2 Glucuronide [periplasm]. M2 Glucuronide diffusion extracellular to periplasm, no gene assigned.
- M2 Glucuronide [periplasm] + H+ [periplasm] => M2 Glucuronide [cytosol] + H+ [cytosol]. Glucuronate transport in via proton symport M2 Glucuronide, periplasmatic, no gene assigned.
- Gemfibrozil M2 (Benzyl Alcohol Metabolite) [cytosol] => Gemfibrozil M2 (Benzyl Alcohol Metabolite) [periplasm]. beta-glucuronidase reaction product export Gemfibrozil M2 (Benzyl Alcohol Metabolite), periplasmatic, no gene assigned.
- Gemfibrozil M2 (Benzyl Alcohol Metabolite) [extracellular space] <=> Gemfibrozil M2 (Benzyl Alcohol Metabolite) [periplasm]. Gemfibrozil M2 (Benzyl Alcohol Metabolite) diffusion extracellular to periplasm, no gene assigned.
- M1 Glucuronide [extracellular space] <=> M1 Glucuronide [periplasm]. M1 Glucuronide diffusion extracellular to periplasm, no gene assigned.
- M1 Glucuronide [periplasm] + H+ [periplasm] => M1 Glucuronide [cytosol] + H+ [cytosol]. Glucuronate transport in via proton symport M1 Glucuronide, periplasmatic, no gene assigned.
- Gemfibrozil M1 (4-Ring Hydroxylated Metabolite) [cytosol] => Gemfibrozil M1 (4-Ring Hydroxylated Metabolite) [periplasm]. beta-glucuronidase reaction product export Gemfibrozil M1 (4-Ring Hydroxylated Metabolite), periplasmatic, no gene assigned.
- Gemfibrozil M1 (4-Ring Hydroxylated Metabolite) [extracellular space] <=> Gemfibrozil M1 (4-Ring Hydroxylated Metabolite) [periplasm]. Gemfibrozil M1 (4-Ring Hydroxylated Metabolite) diffusion extracellular to periplasm, no gene assigned.
- Gemfibrozil [cytosol] => Gemfibrozil [periplasm]. beta-glucuronidase reaction product export Gemfibrozil, periplasmatic, no gene assigned.
- Gemfibrozil [extracellular space] <=> Gemfibrozil [periplasm]. Gemfibrozil diffusion extracellular to periplasm, no gene assigned.
- Guanosine [extracellular space] <=> Guanosine [periplasm]. Guanosine diffusion extracellular to periplasm, no gene assigned.
- Guanosine [periplasm] + H+ [periplasm] <=> Guanosine [cytosol] + H+ [cytosol]. Guanosine Transport in via Proton Symport Reversible, periplasmatic, no gene assigned.
- glucuronide-thiomethyl-acetaminophen conjugate [extracellular space] <=> glucuronide-thiomethyl-acetaminophen conjugate [periplasm]. glucuronide-thiomethyl-acetaminophen conjugate diffusion extracellular to periplasm, no gene assigned.
- glucuronide-thiomethyl-acetaminophen conjugate [periplasm] + H+ [periplasm] => glucuronide-thiomethyl-acetaminophen conjugate [cytosol] + H+ [cytosol]. Glucuronate transport in via proton symport glucuronide-thiomethyl-acetaminophen conjugate, periplasmatic, no gene assigned.
- H2O [extracellular space] <=> H2O [periplasm]. Water diffusion extracellular to periplasm, no gene assigned.
- H2O [periplasm] <=> H2O [cytosol]. H2O Transport via Diffusion, periplasmatic, no gene assigned.
- Hydrogen [cytosol] <=> Hydrogen [periplasm]. hydrogen transport, periplasmatic, no gene assigned.
- Hydrogen [extracellular space] <=> Hydrogen [periplasm]. Hydrogen diffusion extracellular to periplasm, no gene assigned.
- Hexadecanoate (n-C16:0) [extracellular space] <=> Hexadecanoate (n-C16:0) [periplasm]. Hexadecanoate (n-C16:0) diffusion extracellular to periplasm, no gene assigned.
- H+ [periplasm] + Hexadecanoate (n-C16:0) [periplasm] => H+ [cytosol] + Hexadecanoate (n-C16:0) [cytosol]. Hexadecanoate transport via proton symport, periplasmatic, no gene assigned.
- hexanesulfonate [extracellular space] <=> hexanesulfonate [periplasm]. hexanesulfonate diffusion extracellular to periplasm, no gene assigned.
- ATP [cytosol] + H2O [cytosol] + hexanesulfonate [periplasm] => ADP [cytosol] + H+ [cytosol] + hexanesulfonate [cytosol] + phosphate [cytosol]. hexanesulfonate transport via ABC system, periplasmatic, no gene assigned.
- ATP [cytosol] + H2O [cytosol] + Hg2+ [cytosol] => ADP [cytosol] + H+ [cytosol] + Hg2+ [periplasm] + phosphate [cytosol]. Mercury (Hg+2) ABC transporter, periplasmatic, no gene assigned.
- Hg2+ [extracellular space] <=> Hg2+ [periplasm]. Hg2+ diffusion extracellular to periplasm, no gene assigned.
- L-histidine [extracellular space] <=> L-histidine [periplasm]. L-histidine diffusion extracellular to periplasm, no gene assigned.
- ATP [cytosol] + H2O [cytosol] + L-histidine [periplasm] => ADP [cytosol] + H+ [cytosol] + L-histidine [cytosol] + phosphate [cytosol]. L-histidine transport via ABC system, periplasmatic (EC 3.6.3.21), no gene assigned.
- H+ [periplasm] + L-histidine [periplasm] <=> H+ [cytosol] + L-histidine [cytosol]. L-histidine reversible transport via proton symport, periplasmatic, no gene assigned.
- Hesperetin 3,7-Diglucuronide [extracellular space] <=> Hesperetin 3,7-Diglucuronide [periplasm]. Hesperetin 3,7-Diglucuronide diffusion extracellular to periplasm, no gene assigned.
- H+ [periplasm] + Hesperetin 3,7-Diglucuronide [periplasm] => H+ [cytosol] + Hesperetin 3,7-Diglucuronide [cytosol]. Glucuronate transport in via proton symport Hesperetin 3 7-Diglucuronide, periplasmatic, no gene assigned.
- Hesperetin 3-O-Glucuronide 7-Sulfate [extracellular space] <=> Hesperetin 3-O-Glucuronide 7-Sulfate [periplasm]. Hesperetin 3-O-Glucuronide 7-Sulfate diffusion extracellular to periplasm, no gene assigned.
- H+ [periplasm] + Hesperetin 3-O-Glucuronide 7-Sulfate [periplasm] => H+ [cytosol] + Hesperetin 3-O-Glucuronide 7-Sulfate [cytosol]. Glucuronate transport in via proton symport Hesperetin 3-O-Glucuronide 7-Sulfate, periplasmatic, no gene assigned.
- Hesperetin 3-O-Glucuronide (Aglycone Of Hesperidin) [extracellular space] <=> Hesperetin 3-O-Glucuronide (Aglycone Of Hesperidin) [periplasm]. Hesperetin 3-O-Glucuronide (Aglycone Of Hesperidin) diffusion extracellular to periplasm, no gene assigned.
- H+ [periplasm] + Hesperetin 3-O-Glucuronide (Aglycone Of Hesperidin) [periplasm] => H+ [cytosol] + Hesperetin 3-O-Glucuronide (Aglycone Of Hesperidin) [cytosol]. Glucuronate transport in via proton symport Hesperetin 3-O-Glucuronide (Aglycone Of Hesperidin), periplasmatic, no gene assigned.
- Hesperetin 3-O-Glucuronide (Aglycone Of Hesperidin) [cytosol] => Hesperetin 3-O-Glucuronide (Aglycone Of Hesperidin) [periplasm]. beta-glucuronidase reaction product export Hesperetin 3-O-Glucuronide (Aglycone Of Hesperidin), periplasmatic, no gene assigned.
- Hesperetin 3-O-Sulfate [cytosol] => Hesperetin 3-O-Sulfate [periplasm]. beta-glucuronidase reaction product export Hesperetin 3-O-Sulfate, periplasmatic, no gene assigned.
- Hesperetin 3-O-Sulfate [extracellular space] <=> Hesperetin 3-O-Sulfate [periplasm]. Hesperetin 3-O-Sulfate diffusion extracellular to periplasm, no gene assigned.
- Hesperetin 7-O-Glucuronide 3-Sulfate [extracellular space] <=> Hesperetin 7-O-Glucuronide 3-Sulfate [periplasm]. Hesperetin 7-O-Glucuronide 3-Sulfate diffusion extracellular to periplasm, no gene assigned.
- H+ [periplasm] + Hesperetin 7-O-Glucuronide 3-Sulfate [periplasm] => H+ [cytosol] + Hesperetin 7-O-Glucuronide 3-Sulfate [cytosol]. Glucuronate transport in via proton symport Hesperetin 7-O-Glucuronide 3-Sulfate, periplasmatic, no gene assigned.
- Hesperetin 7-O-Glucuronide (Aglycone Of Hesperidin) [extracellular space] <=> Hesperetin 7-O-Glucuronide (Aglycone Of Hesperidin) [periplasm]. Hesperetin 7-O-Glucuronide (Aglycone Of Hesperidin) diffusion extracellular to periplasm, no gene assigned.
- H+ [periplasm] + Hesperetin 7-O-Glucuronide (Aglycone Of Hesperidin) [periplasm] => H+ [cytosol] + Hesperetin 7-O-Glucuronide (Aglycone Of Hesperidin) [cytosol]. Glucuronate transport in via proton symport Hesperetin 7-O-Glucuronide (Aglycone Of Hesperidin), periplasmatic, no gene assigned.
- Hesperetin 7-O-Glucuronide (Aglycone Of Hesperidin) [cytosol] => Hesperetin 7-O-Glucuronide (Aglycone Of Hesperidin) [periplasm]. beta-glucuronidase reaction product export Hesperetin 7-O-Glucuronide (Aglycone Of Hesperidin), periplasmatic, no gene assigned.
- Hesperetin 7-O-Sulfate [cytosol] => Hesperetin 7-O-Sulfate [periplasm]. beta-glucuronidase reaction product export Hesperetin 7-O-Sulfate, periplasmatic, no gene assigned.
- Hesperetin 7-O-Sulfate [extracellular space] <=> Hesperetin 7-O-Sulfate [periplasm]. Hesperetin 7-O-Sulfate diffusion extracellular to periplasm, no gene assigned.
- Hesperetin [cytosol] => Hesperetin [periplasm]. beta-glucuronidase reaction product export Hesperetin, periplasmatic, no gene assigned.
- Hesperetin [extracellular space] <=> Hesperetin [periplasm]. Hesperetin diffusion extracellular to periplasm, no gene assigned.
- Hypoxanthine [extracellular space] <=> Hypoxanthine [periplasm]. Hypoxanthine diffusion extracellular to periplasm, no gene assigned.
- Hypoxanthine [periplasm] => Hypoxanthine [cytosol]. Hypoxanthine transport irreversible, periplasmatic, no gene assigned.
- H+ [extracellular space] <=> H+ [periplasm]. proton diffusion extracellular to periplasm, no gene assigned.
- ibuprofen acyl glucuronide [extracellular space] <=> ibuprofen acyl glucuronide [periplasm]. ibuprofen acyl glucuronide diffusion extracellular to periplasm, no gene assigned.
- H+ [periplasm] + ibuprofen acyl glucuronide [periplasm] => H+ [cytosol] + ibuprofen acyl glucuronide [cytosol]. Glucuronate transport in via proton symport ibuprofen acyl glucuronide, periplasmatic, no gene assigned.
- ibuprofen-S [cytosol] => ibuprofen-S [periplasm]. beta-glucuronidase reaction product export ibuprofen-S, periplasmatic, no gene assigned.
- ibuprofen-S [extracellular space] <=> ibuprofen-S [periplasm]. ibuprofen-S diffusion extracellular to periplasm, no gene assigned.
- L-Idonate [extracellular space] <=> L-Idonate [periplasm]. L-Idonate diffusion extracellular to periplasm, no gene assigned.
- H+ [periplasm] + L-Idonate [periplasm] <=> H+ [cytosol] + L-Idonate [cytosol]. L-idonate transport via proton symport, reversible, periplasmatic (EC 3.6.3), no gene assigned.
- L-isoleucine [extracellular space] <=> L-isoleucine [periplasm]. L-isoleucine diffusion extracellular to periplasm, no gene assigned.
- ATP [cytosol] + H2O [cytosol] + L-isoleucine [periplasm] => ADP [cytosol] + H+ [cytosol] + L-isoleucine [cytosol] + phosphate [cytosol]. L-isoleucine transport via ABC system, periplasmatic, no gene assigned.
- H+ [periplasm] + L-isoleucine [periplasm] <=> H+ [cytosol] + L-isoleucine [cytosol]. L-isoleucine reversible transport via proton symport, periplasmatic, no gene assigned.
- Indomethacin Glucuronide [extracellular space] <=> Indomethacin Glucuronide [periplasm]. Indomethacin Glucuronide diffusion extracellular to periplasm, no gene assigned.
- H+ [periplasm] + Indomethacin Glucuronide [periplasm] => H+ [cytosol] + Indomethacin Glucuronide [cytosol]. Glucuronate transport in via proton symport Indomethacin Glucuronide, periplasmatic, no gene assigned.
- Indomethacin [cytosol] => Indomethacin [periplasm]. beta-glucuronidase reaction product export Indomethacin, periplasmatic, no gene assigned.
- Indomethacin [extracellular space] <=> Indomethacin [periplasm]. Indomethacin diffusion extracellular to periplasm, no gene assigned.
- indole-3-acetate [extracellular space] <=> indole-3-acetate [periplasm]. indole-3-acetate diffusion extracellular to periplasm, no gene assigned.
- H+ [periplasm] + indole-3-acetate [periplasm] <=> H+ [cytosol] + indole-3-acetate [cytosol]. Indole-3-acetate transport in via proton symport reversible, periplasmatic, no gene assigned.
- Indole [extracellular space] <=> Indole [periplasm]. Indole diffusion extracellular to periplasm, no gene assigned.
- H+ [periplasm] + Indole [periplasm] <=> H+ [cytosol] + Indole [cytosol]. Indole transport via proton symport, reversible, periplasmatic, no gene assigned.
- Inosine [extracellular space] <=> Inosine [periplasm]. Inosine diffusion extracellular to periplasm, no gene assigned.
- H+ [periplasm] + Inosine [periplasm] <=> H+ [cytosol] + Inosine [cytosol]. Inosine Transport in via Proton Symport, Reversible, periplasmatic, no gene assigned.
- Indanyl Glucuronide M1 [extracellular space] <=> Indanyl Glucuronide M1 [periplasm]. Indanyl Glucuronide M1 diffusion extracellular to periplasm, no gene assigned.
- H+ [periplasm] + Indanyl Glucuronide M1 [periplasm] => H+ [cytosol] + Indanyl Glucuronide M1 [cytosol]. Glucuronate transport in via proton symport Indanyl Glucuronide M1, periplasmatic, no gene assigned.
- Indinavir [cytosol] => Indinavir [periplasm]. beta-glucuronidase reaction product export Indinavir, periplasmatic, no gene assigned.
- Indinavir [extracellular space] <=> Indinavir [periplasm]. Indinavir diffusion extracellular to periplasm, no gene assigned.
- Isethionic acid [extracellular space] <=> Isethionic acid [periplasm]. Isethionic acid diffusion extracellular to periplasm, no gene assigned.
- ATP [cytosol] + H2O [cytosol] + Isethionic acid [periplasm] => ADP [cytosol] + H+ [cytosol] + Isethionic acid [cytosol] + phosphate [cytosol]. isethionate transport via ABC system, periplasmatic, no gene assigned.
- Isoniazid [extracellular space] <=> Isoniazid [periplasm]. Isoniazid diffusion extracellular to periplasm, no gene assigned.
- Isoniazid [periplasm] <=> Isoniazid [cytosol]. Isoniazid permease, periplasmatic, no gene assigned.
- Isosorbide 5-Mononitrate 2-Beta-D-Glucuronide [extracellular space] <=> Isosorbide 5-Mononitrate 2-Beta-D-Glucuronide [periplasm]. Isosorbide 5-Mononitrate 2-Beta-D-Glucuronide diffusion extracellular to periplasm, no gene assigned.
- H+ [periplasm] + Isosorbide 5-Mononitrate 2-Beta-D-Glucuronide [periplasm] => H+ [cytosol] + Isosorbide 5-Mononitrate 2-Beta-D-Glucuronide [cytosol]. Glucuronate transport in via proton symport Isosorbide 5-Mononitrate 2-Beta-D-Glucuronide, periplasmatic, no gene assigned.
- Isosorbide 5-Mononitrate [cytosol] => Isosorbide 5-Mononitrate [periplasm]. beta-glucuronidase reaction product export Isosorbide 5-Mononitrate, periplasmatic, no gene assigned.
- Isosorbide 5-Mononitrate [extracellular space] <=> Isosorbide 5-Mononitrate [periplasm]. Isosorbide 5-Mononitrate  diffusion extracellular to periplasm, no gene assigned.
- Ketoprofen Glucuronide [extracellular space] <=> Ketoprofen Glucuronide [periplasm]. Ketoprofen Glucuronide diffusion extracellular to periplasm, no gene assigned.
- H+ [periplasm] + Ketoprofen Glucuronide [periplasm] => H+ [cytosol] + Ketoprofen Glucuronide [cytosol]. Glucuronate transport in via proton symport Ketoprofen Glucuronide, periplasmatic, no gene assigned.
- Ketoprofen (2-(3-Benzoylphenyl)Propionic Acid) [cytosol] => Ketoprofen (2-(3-Benzoylphenyl)Propionic Acid) [periplasm]. beta-glucuronidase reaction product export Ketoprofen (2-(3-Benzoylphenyl)Propionic Acid), periplasmatic, no gene assigned.
- Ketoprofen (2-(3-Benzoylphenyl)Propionic Acid) [extracellular space] <=> Ketoprofen (2-(3-Benzoylphenyl)Propionic Acid) [periplasm]. Ketoprofen (2-(3-Benzoylphenyl)Propionic Acid) diffusion extracellular to periplasm, no gene assigned.
- potassium [extracellular space] <=> potassium [periplasm]. potassium diffusion extracellular to periplasm, no gene assigned.
- potassium [periplasm] <=> potassium [cytosol]. potassium transport via uniport reversible (facilitated diffusion), periplasmatic, no gene assigned.
- H+ [periplasm] + potassium [cytosol] => H+ [cytosol] + potassium [periplasm]. potassium proton antiporter irreversible, periplasmatic, no gene assigned.
- Lactulose [extracellular space] <=> Lactulose [periplasm]. Lactulose diffusion extracellular to periplasm, no gene assigned.
- H+ [periplasm] + Lactulose [periplasm] <=> H+ [cytosol] + Lactulose [cytosol]. Lactulose transport via proton symport, periplasmatic, no gene assigned.
- D-lactate [extracellular space] <=> D-lactate [periplasm]. D-lactate diffusion extracellular to periplasm, no gene assigned.
- H+ [periplasm] + D-lactate [periplasm] <=> H+ [cytosol] + D-lactate [cytosol]. D-Lactate Transport via Proton Symport, periplasmatic, no gene assigned.
- L-lactate [extracellular space] <=> L-lactate [periplasm]. L-lactate diffusion extracellular to periplasm, no gene assigned.
- H+ [periplasm] + L-lactate [periplasm] <=> H+ [cytosol] + L-lactate [cytosol]. L-Lactate Reversible Transport via Proton Symport, periplasmatic, no gene assigned.
- Lactose [extracellular space] <=> Lactose [periplasm]. Lactose diffusion extracellular to periplasm, no gene assigned.
- ATP [cytosol] + H2O [cytosol] + Lactose [periplasm] => ADP [cytosol] + H+ [cytosol] + Lactose [cytosol] + phosphate [cytosol]. lactose transport via ABC system (import), periplasmatic, no gene assigned.
- H+ [periplasm] + Lactose [periplasm] <=> H+ [cytosol] + Lactose [cytosol]. Lactose transport via proton symport, periplasmatic, no gene assigned.
- L-cysteate(1-) [extracellular space] <=> L-cysteate(1-) [periplasm]. L-cysteate(1-) diffusion extracellular to periplasm, no gene assigned.
- L-cysteate(1-) [periplasm] + ATP [cytosol] + H2O [cytosol] => L-cysteate(1-) [cytosol] + ADP [cytosol] + H+ [cytosol] + phosphate [cytosol]. L-cysteate transport via ABC system, periplasmatic, no gene assigned.
- L-leucine [extracellular space] <=> L-leucine [periplasm]. L-leucine diffusion extracellular to periplasm, no gene assigned.
- ATP [cytosol] + H2O [cytosol] + L-leucine [periplasm] => ADP [cytosol] + H+ [cytosol] + L-leucine [cytosol] + phosphate [cytosol]. L-leucine transport via ABC system, periplasmatic, no gene assigned.
- H+ [periplasm] + L-leucine [periplasm] <=> H+ [cytosol] + L-leucine [cytosol]. L-leucine reversible transport via proton symport, periplasmatic, no gene assigned.
- Losartan-E3174/ losartan-M6 [cytosol] => Losartan-E3174/ losartan-M6 [periplasm]. beta-glucuronidase reaction product export Losartan-E3174/ losartan-M6, periplasmatic, no gene assigned.
- Losartan-E3174/ losartan-M6 [extracellular space] <=> Losartan-E3174/ losartan-M6 [periplasm]. Losartan-E3174/ losartan-M6 diffusion extracellular to periplasm, no gene assigned.
- Losartan-N1-glucuronide [extracellular space] <=> Losartan-N1-glucuronide [periplasm]. Losartan-N1-glucuronide diffusion extracellular to periplasm, no gene assigned.
- H+ [periplasm] + Losartan-N1-glucuronide [periplasm] => H+ [cytosol] + Losartan-N1-glucuronide [cytosol]. Glucuronate transport in via proton symport Losartan-N1-glucuronide, periplasmatic, no gene assigned.
- Losartan-M4 (glucuronide derivative) [extracellular space] <=> Losartan-M4 (glucuronide derivative) [periplasm]. Losartan-M4 (glucuronide derivative) diffusion extracellular to periplasm, no gene assigned.
- H+ [periplasm] + Losartan-M4 (glucuronide derivative) [periplasm] => H+ [cytosol] + Losartan-M4 (glucuronide derivative) [cytosol]. Glucuronate transport in via proton symport Losartan-M4 (glucuronide derivative), periplasmatic, no gene assigned.
- Losartan-N2-glucuronide / Losartan-M7 [extracellular space] <=> Losartan-N2-glucuronide / Losartan-M7 [periplasm]. Losartan-N2-glucuronide / Losartan-M7 diffusion extracellular to periplasm, no gene assigned.
- H+ [periplasm] + Losartan-N2-glucuronide / Losartan-M7 [periplasm] => H+ [cytosol] + Losartan-N2-glucuronide / Losartan-M7 [cytosol]. Glucuronate transport in via proton symport Losartan-N2-glucuronide / Losartan-M7, periplasmatic, no gene assigned.
- Losartan [cytosol] => Losartan [periplasm]. beta-glucuronidase reaction product export Losartan, periplasmatic, no gene assigned.
- Losartan [extracellular space] <=> Losartan [periplasm]. Losartan diffusion extracellular to periplasm, no gene assigned.
- Glycodeoxycholic Acid [extracellular space] <=> Glycodeoxycholic Acid [periplasm]. Glycodeoxycholic Acid diffusion extracellular to periplasm, no gene assigned.
- Maltohexaose [extracellular space] <=> Maltohexaose [periplasm]. Maltohexaose diffusion extracellular to periplasm, no gene assigned.
- ATP [cytosol] + H2O [cytosol] + Maltohexaose [periplasm] => ADP [cytosol] + H+ [cytosol] + Maltohexaose [cytosol] + phosphate [cytosol]. maltohexaose transport via ABC system, periplasmatic, no gene assigned.
- maltotriose [extracellular space] <=> maltotriose [periplasm]. maltotriose diffusion extracellular to periplasm, no gene assigned.
- ATP [cytosol] + H2O [cytosol] + maltotriose [periplasm] => ADP [cytosol] + H+ [cytosol] + maltotriose [cytosol] + phosphate [cytosol]. Maltotriose transport via ABC system, periplasmatic (EC 3.6.3), no gene assigned.
- Maltose [extracellular space] <=> Maltose [periplasm]. Maltose diffusion extracellular to periplasm, no gene assigned.
- ATP [cytosol] + H2O [cytosol] + Maltose [periplasm] => ADP [cytosol] + H+ [cytosol] + Maltose [cytosol] + phosphate [cytosol]. maltose transport via ABC system, periplasmatic (EC 3.6.3.19), no gene assigned.
- Maltose [periplasm] + Phosphoenolpyruvate [cytosol] => Maltose 6-phosphate [cytosol] + Pyruvate [cytosol]. maltose transport via PEP:Pyr PTS, periplasmatic, no gene assigned.
- L-malate [extracellular space] <=> L-malate [periplasm]. (S)-malate(2-) diffusion extracellular to periplasm, no gene assigned.
- 2 H+ [periplasm] + L-malate [periplasm] => 2 H+ [cytosol] + L-malate [cytosol]. Malate transport via proton symport (2 H), periplasmatic, no gene assigned.
- D-Mannose 6-phosphate [extracellular space] <=> D-Mannose 6-phosphate [periplasm]. D-Mannose 6-phosphate diffusion extracellular to periplasm, no gene assigned.
- D-Mannose 6-phosphate [periplasm] + 2 phosphate [cytosol] => D-Mannose 6-phosphate [cytosol] + 2 phosphate [periplasm]. Mannose-6-phosphate transport via phosphate antiport, periplasmatic, no gene assigned.
- mannotriose (beta-1,4) [extracellular space] <=> mannotriose (beta-1,4) [periplasm]. mannotriose (beta-1,4) diffusion extracellular to periplasm, no gene assigned.
- ATP [cytosol] + H2O [cytosol] + mannotriose (beta-1,4) [periplasm] => ADP [cytosol] + H+ [cytosol] + mannotriose (beta-1,4) [cytosol] + phosphate [cytosol]. mannotriose transport via ABC transporter, periplasmatic, no gene assigned.
- D-Mannose [extracellular space] <=> D-Mannose [periplasm]. D-Mannose diffusion extracellular to periplasm, no gene assigned.
- ATP [cytosol] + H2O [cytosol] + D-Mannose [periplasm] => ADP [cytosol] + H+ [cytosol] + D-Mannose [cytosol] + phosphate [cytosol]. mannose transport via ABC transporter, periplasmatic, no gene assigned.
- D-Mannose [periplasm] + Phosphoenolpyruvate [cytosol] => D-Mannose 6-phosphate [cytosol] + Pyruvate [cytosol]. D-mannose transport via PEP:Pyr PTS, periplasmatic, no gene assigned.
- Midazolam-Glucuronide [extracellular space] <=> Midazolam-Glucuronide [periplasm]. Midazolam-Glucuronide diffusion extracellular to periplasm, no gene assigned.
- H+ [periplasm] + Midazolam-Glucuronide [periplasm] => H+ [cytosol] + Midazolam-Glucuronide [cytosol]. Glucuronate transport in via proton symport Midazolam-glucuronide, periplasmatic, no gene assigned.
- Midazolam Glucuronide [extracellular space] <=> Midazolam Glucuronide [periplasm]. Midazolam Glucuronide diffusion extracellular to periplasm, no gene assigned.
- H+ [periplasm] + Midazolam Glucuronide [periplasm] => H+ [cytosol] + Midazolam Glucuronide [cytosol]. Glucuronate transport in via proton symport Midazolam Glucuronide, periplasmatic, no gene assigned.
- Midazolam [cytosol] => Midazolam [periplasm]. beta-glucuronidase reaction product export Midazolam, periplasmatic, no gene assigned.
- Midazolam [extracellular space] <=> Midazolam [periplasm]. Midazolam diffusion extracellular to periplasm, no gene assigned.
- Melibiose [extracellular space] <=> Melibiose [periplasm]. Melibiose diffusion extracellular to periplasm, no gene assigned.
- H+ [periplasm] + Melibiose [periplasm] <=> H+ [cytosol] + Melibiose [cytosol]. Melibiose transport in via symport, reversible, periplasmatic, no gene assigned.
- methanol [extracellular space] <=> methanol [periplasm]. methanol diffusion extracellular to periplasm, no gene assigned.
- methanol [periplasm] <=> methanol [cytosol]. Methanol Diffusion, periplasmatic, no gene assigned.
- L-methionyl-L-alanine [extracellular space] <=> L-methionyl-L-alanine [periplasm]. L-methionyl-L-alanine diffusion extracellular to periplasm, no gene assigned.
- ATP [cytosol] + H2O [cytosol] + L-methionyl-L-alanine [periplasm] => ADP [cytosol] + H+ [cytosol] + L-methionyl-L-alanine [cytosol] + phosphate [cytosol]. L-methionyl-L-alanine transport via ABC system, periplasmatic, no gene assigned.
- L-methionine-R-sulfoxide [extracellular space] <=> L-methionine-R-sulfoxide [periplasm]. L-methionine-R-sulfoxide diffusion extracellular to periplasm, no gene assigned.
- ATP [cytosol] + H2O [cytosol] + L-methionine-R-sulfoxide [periplasm] => ADP [cytosol] + H+ [cytosol] + L-methionine-R-sulfoxide [cytosol] + phosphate [cytosol]. L-methionine R-oxide transport via ABC system, periplasmatic, no gene assigned.
- L-Methionine Sulfoxide [extracellular space] <=> L-Methionine Sulfoxide [periplasm]. L-Methionine Sulfoxide diffusion extracellular to periplasm, no gene assigned.
- ATP [cytosol] + H2O [cytosol] + L-Methionine Sulfoxide [periplasm] => ADP [cytosol] + H+ [cytosol] + L-Methionine Sulfoxide [cytosol] + phosphate [cytosol]. L-methionine S-oxide transport via ABC system, periplasmatic, no gene assigned.
- D-Methionine [extracellular space] <=> D-Methionine [periplasm]. D-Methionine diffusion extracellular to periplasm, no gene assigned.
- ATP [cytosol] + H2O [cytosol] + D-Methionine [periplasm] => ADP [cytosol] + H+ [cytosol] + D-Methionine [cytosol] + phosphate [cytosol]. D-methionine transport via ABC system, periplasmatic, no gene assigned.
- L-methionine [extracellular space] <=> L-methionine [periplasm]. L-methionine diffusion extracellular to periplasm, no gene assigned.
- ATP [cytosol] + H2O [cytosol] + L-methionine [periplasm] => ADP [cytosol] + H+ [cytosol] + L-methionine [cytosol] + phosphate [cytosol]. L-methionine transport via ABC system, periplasmatic, no gene assigned.
- magnesium [extracellular space] <=> magnesium [periplasm]. magnesium diffusion extracellular to periplasm, no gene assigned.
- ATP [cytosol] + H2O [cytosol] + magnesium [periplasm] => ADP [cytosol] + H+ [cytosol] + magnesium [cytosol] + phosphate [cytosol]. magnesium transport via ABC system, periplasmatic, no gene assigned.
- magnesium [cytosol] <=> magnesium [periplasm]. magnesium transport in/out via permease (no H+), periplasmatic, no gene assigned.
- Misonidazole Glucuronide [extracellular space] <=> Misonidazole Glucuronide [periplasm]. Misonidazole Glucuronide diffusion extracellular to periplasm, no gene assigned.
- H+ [periplasm] + Misonidazole Glucuronide [periplasm] => H+ [cytosol] + Misonidazole Glucuronide [cytosol]. Glucuronate transport in via proton symport Misonidazole Glucuronide, periplasmatic, no gene assigned.
- Misonidazole [cytosol] => Misonidazole [periplasm]. beta-glucuronidase reaction product export Misonidazole, periplasmatic, no gene assigned.
- Misonidazole [extracellular space] <=> Misonidazole [periplasm]. Misonidazole diffusion extracellular to periplasm, no gene assigned.
- Menaquinone 8 [cytosol] <=> Menaquinone 8 [periplasm]. Menaquinone Secretion/ Uptake (Menaquinone 8), periplasmatic, no gene assigned.
- Menaquinone 8 [extracellular space] <=> Menaquinone 8 [periplasm]. Menaquinone 8 diffusion extracellular to periplasm, no gene assigned.